One subsystem of SRR9275493.asm1 (Gibbons-Lab/2021_microbiome_course_data), a genome-scale metabolic model of an organism or community that the file does not name: 16 reactions and 15 genes.
The model file names no subsystems; reactions are grouped by the subsystem or pathway that their identifiers have in BiGG, VMH, KEGG or MetaCyc, so a group may be only a fragment of its pathway.

- 4-(cytidine 5'-diphospho)-2-C-methyl-D-erythritol + ATP -> 2-phospho-4-(cytidine 5'-diphospho)-2-C-methyl-D-erythritol + ADP + H+ in the cytosol. 4-(cytidine 5'-diphospho)-2-C-methyl-D-erythritol kinase, encoded by k141_126_17.
- ATP + Dephospho-CoA -> ADP + CoA + H+ in the cytosol. Dephospho-CoA kinase, encoded by k141_93_7.
- ATP + GTP -> AMP + Guanosine 3'-diphosphate 5'-triphosphate + H+ in the cytosol. ATP:GTP 3'-diphosphotransferase (EC 2.7.6.5), encoded by k141_48_20 or k141_48_54.
- 4-Amino-5-hydroxymethyl-2-methylpyrimidine + ATP -> 4-Amino-2-methyl-5-phosphomethylpyrimidine + ADP + H+ in the cytosol. Hydroxymethylpyrimidine kinase (ATP), encoded by k141_75_78.
- ATP + H+ + Lipoate -> Lipoyl-AMP + Diphosphate in the cytosol. Lipoate-ATP adenylate transferase, encoded by k141_226_49.
- ATP + NAD+ -> ADP + NADP+ + H+ in the cytosol. NAD kinase, encoded by k141_187_49.
- ATP + Pyridoxal -> ADP + Pyridoxal 5'-phosphate + H+ in the cytosol. Pyridoxal kinase, encoded by k141_75_78.
- ATP + Riboflavin C17H20N4O6 -> ADP + FMN C17H19N4O9P + H+ in the cytosol. Riboflavin kinase, encoded by k141_84_65.
- ATP + FMN C17H19N4O9P + H+ -> FAD + Diphosphate in the cytosol. FMN adenylyltransferase, encoded by k141_84_65.
- Fe2+ + Staphyloferrin A <-> Iron bound extracellular staphyloferrin A in the extracellular space. Staphyloferrin A Mediated Iron Acquisition, encoded by k141_93_2.
- Fe2+ + Staphyloferrin B <-> Iron bound extracellular staphyloferrin B in the extracellular space. Staphyloferrin B Mediated Iron Acquisition, encoded by k141_93_2.
- Hydrogen peroxide + Reduced thioredoxin -> 2 H2O + Oxidized thioredoxin in the cytosol. Hydrogen peroxide reductase (thioredoxin) (EC 1.11.1.15, 1.11.1.16), encoded by k141_142_11 or k141_226_57 or k141_260_34 or (k141_226_57 and k141_260_34).
- ATP + L-Cysteine + 1-deoxy-D-xylulose 5-phosphate + L-Tyrosine -> 4-Hydroxy-benzyl alcohol + 4-Methyl-5-(2-phosphoethyl)-thiazole + L-Alanine + AMP + CO2 + H2O + Diphosphate + H+ in the cytosol. Thiazole phosphate synthesis, encoded by k141_248_44.
- GcvH N6-(lipoyl)lysine + Glycine + H+ -> CO2 + S-Aminomethyldihydrolipoylprotein (gcvH) in the cytosol. Glycine-cleavage complex, encoded by k141_226_53.
- S-Aminomethyldihydrolipoylprotein (gcvH) + 5,6,7,8-Tetrahydrofolate -> Dihydrolipolprotein (gcvH) + 5,10-Methylenetetrahydrofolate + Ammonium in the cytosol. Glycine cleavage complex, encoded by k141_226_53.
- Dihydrolipolprotein (gcvH) + NAD+ <-> GcvH N6-(lipoyl)lysine + H+ + NADH in the cytosol. Glycine-cleavage complex, encoded by k141_187_81 and k141_226_53.

Subsystem: Cofactor and Prosthetic Group Metabolism